Pathway: Tyrosine metabolism - Arthrobacter sp. OVS8
KEGG pathway arto00350
Organism: Arthrobacter sp. OVS8 (Prokaryotes > Bacteria > Bacillati > Actinomycetota)
The steps and any description are KEGG's general ones. This genome's genes are matched to them by orthology.
Only part of this genome's gene assignments is listed here.
Class: Metabolism > Amino acid metabolism

Reactions
  2-Hydroxyhepta-2,4-dienedioate => 2,4-Dihydroxyhept-2-enedioate. 2-Hydroxyhepta-2,4-dienedioate + H2O <=> 2,4-Dihydroxyhept-2-enedioate (R06897, EC 4.2.1.-). Catalysed by 2-oxo-hept-3-ene-1,7-dioate hydratase: hpaH (PJ267_16030).
  2-Oxohept-3-enedioate => 2,4-Dihydroxyhept-2-enedioate. 2-Oxohept-3-enedioate + H2O <=> 2,4-Dihydroxyhept-2-enedioate (R04132, EC 4.2.1.-). Catalysed by 2-oxo-hept-3-ene-1,7-dioate hydratase: hpaH.
  3,4-Dihydroxyphenylethyleneglycol <=> 3,4-Dihydroxymandelaldehyde. 3,4-Dihydroxyphenylethyleneglycol + NAD+ <=> 3,4-Dihydroxymandelaldehyde + NADH + H+ (R04880, EC 1.1.1.1). Catalysed by alcohol dehydrogenase, propanol-preferring: adhP (PJ267_18890).
